AGORA2 Staphylococcus aureus subsp aureus CGS01: Arginine and proline metabolism
Organism: Staphylococcus aureus subsp aureus CGS01
27 reactions and 30 genes.

1. 5-deoxyadenosine nuclosidase
   5-Deoxyadenosine + H2O -> 5-deoxyribose + Adenine  (cytosol)

2. acetylornithine transaminase, EC 2.6.1.11
   N(2)-acetyl-L-ornithine + 2-Oxoglutarate <-> 2-acetamido-5-oxopentanoate + L-glutamate  (cytosol)
   Genes: 543539.3.451_7.peg
   MetaNetX MNXR30610

3. ornithine transacetylase, EC 2.3.1.35
   N(2)-acetyl-L-ornithine + L-glutamate <-> N-acetyl-L-glutamate(2-) + Ornithine  (cytosol)
   Genes: 543539.3.1889_17.peg
   MetaNetX MNXR32051

4. acetylglutamate kinase, EC 2.7.2.8
   N-acetyl-L-glutamate(2-) + ATP -> N-acetyl-L-gamma-glutamyl phosphate(3-) + ADP  (cytosol)
   Genes: 543539.3.452_19_1.peg
   MetaNetX MNXR382

5. ornithine cyclodeaminase, EC 4.3.1.12
   Ornithine -> Ammonium + L-proline  (cytosol)
   Genes: 543539.3.2140.peg
   MetaNetX MNXR83536

6. L-ProlineNADP+ 5-oxidoreductase, EC 1.5.1.2
   NADP+ + L-proline <-> 1-Pyrroline-5-carboxylate + 2 H+ + NADPH  (cytosol)
   Genes: CGSSA01_RS16750
   MetaNetX MNXR7299

7. L-ProlineNAD+ 5-Oxidoreductase, EC 1.5.1.2, 1.5.99.8
   NAD+ + L-proline -> 1-Pyrroline-5-carboxylate + 2 H+ + NADH  (cytosol)
   Genes: CGSSA01_RS16750
   Rhea 14108; KEGG R01248; MetaNetX MNXR102303

8. Proline Dehydrogenase, EC 1.5.-.-, 1.5.99.8
   FAD + L-proline -> 1-Pyrroline-5-carboxylate + FADH2 + H+  (cytosol)
   Genes: CGSSA01_RS29395
   KEGG R10507; MetaNetX MNXR103187

9. ornithine transaminase, EC 2.6.1.13
   2-Oxoglutarate + Ornithine -> L-Glutamate 5-semialdehyde + L-glutamate  (cytosol)
   Genes: CGSSA01_RS18140
   MetaNetX MNXR32050

10. Adenosylmethionine Decarboxylase, EC 4.1.1.50
   S-Adenosyl-L-methionine + H+ -> S-Adenosylmethioninamine + CO2  (cytosol)
   Rhea 15984; KEGG R00178; MetaNetX MNXR95455

11. allophanate hydrolase, EC 3.5.1.54
   Allophanate + H2O + 3 H+ -> 2 CO2 + 2 Ammonium  (cytosol)
   Genes: (CGSSA01_RS21755 or CGSSA01_RS16230) and (CGSSA01_RS16235 or CGSSA01_RS21760)
   MetaNetX MNXR81667

12. amidase, EC 3.5.1.4
   4-Guanidinobutanamide + H2O -> 4-Guanidinobutanoate + Ammonium  (cytosol)
   Genes: CGSSA01_RS25610
   MetaNetX MNXR81677

13. amidase, EC 3.5.1.4
   H2O + 2-Phenylacetamide -> Ammonium + phenylacetate  (cytosol)
   Genes: CGSSA01_RS25610
   MetaNetX MNXR81678

14. amidase, EC 3.5.1.4
   Acetamide + H2O -> Acetate + Ammonium  (cytosol)
   Genes: CGSSA01_RS25610
   MetaNetX MNXR81680

15. amidase, EC 3.5.1.4
   Acrylamide + H2O -> acrylate + Ammonium  (cytosol)
   Genes: CGSSA01_RS25610
   MetaNetX MNXR81681

16. Arginine deiminase, EC 3.5.3.6
   L-arginine + H2O -> L-citrulline + Ammonium  (cytosol)
   Genes: CGSSA01_RS29090 or CGSSA01_RS20010
   MetaNetX MNXR81722

17. arginine decarboxylase, EC 4.1.1.19
   L-arginine + H+ -> agmatinium(2+) + CO2  (cytosol)
   Genes: CGSSA01_RS28105
   MetaNetX MNXR778

18. agmatinase, EC 3.5.3.11
   agmatinium(2+) + H2O -> Putrescine + Urea  (cytosol)
   MetaNetX MNXR558

19. urease, EC 3.5.1.5
   H2O + 2 H+ + Urea -> CO2 + 2 Ammonium  (cytosol)
   Genes: (CGSSA01_RS18735 and CGSSA01_RS18740 and CGSSA01_RS18745) or (CGSSA01_RS18730 and CGSSA01_RS18725 and CGSSA01_RS18720 and CGSSA01_RS18715)
   MetaNetX MNXR84402

20. Carbamate kinase, EC 2.7.2.2
   ATP + CO2 + Ammonium <-> ADP + Carbamoyl phosphate + 2 H+  (cytosol)
   Genes: CGSSA01_RS25010 or CGSSA01_RS19995 or CGSSA01_RS29070
   MetaNetX MNXR81878

21. L-Erythro-4-Hydroxyglutamate:2-Oxoglutarate Aminotransferase, EC 2.6.1.1
   2-Oxoglutarate + erythro-4-hydroxy-L-glutamate(1-) -> 4-hydroxy-2-oxoglutarate(2-) + L-glutamate  (cytosol)
   Genes: CGSSA01_RS26490 or CGSSA01_RS26990
   MetaNetX MNXR33771

22. methylthioadenosine nucleosidase, EC 3.2.2.16
   5-Methylthioadenosine + H2O -> 5-Methylthio-D-ribose + Adenine  (cytosol)
   Genes: CGSSA01_RS16275 and CGSSA01_RS16275
   MetaNetX MNXR3638

23. Nitric Oxide Synthase (Intermediate Forming), EC 1.14.13.39
   L-arginine + H+ + NADPH + O2 -> H2O + NADP+ + N-(omega)-Hydroxyarginine  (cytosol)
   Genes: CGSSA01_RS27970
   MetaNetX MNXR102006

24. N-(omega)-Hydroxyarginine,NADPH:oxygen oxidoreductase (nitric-oxide-forming), EC 1.14.13.165
   NADPH + 2 N-(omega)-Hydroxyarginine + 2 O2 -> 2 L-citrulline + 2 H2O + H+ + NADP+ + 2 Nitric oxide  (cytosol)
   Genes: CGSSA01_RS27970
   MetaNetX MNXR79457

25. Proline dehydrogenase (trans-4-Hydroxy-L-proline), EC 1.5.99.8
   trans-4-hydroxy-L-proline + FAD <-> L-1-Pyrroline-3-hydroxy-5-carboxylate + FADH2 + H+  (cytosol)
   Genes: CGSSA01_RS29395
   MetaNetX MNXR85051

26. Spermidine acetyltransferase, EC 2.3.1.57
   Acetyl-CoA + Spermidine -> N(1)-acetylspermidinium(2+) + CoA + H+  (cytosol)
   Genes: CGSSA01_RS29035
   MetaNetX MNXR104491

27. Spermidine acetyltransferase (N8), EC 2.3.1.57, 2.6.1.29
   Acetyl-CoA + Spermidine -> CoA + H+ + N(8)-acetylspermidinium(2+)  (cytosol)
   Genes: CGSSA01_RS29035
   MetaNetX MNXR104492

Genes: 543539.3.452_19_1.peg, 543539.3.451_7.peg, CGSSA01_RS21755, CGSSA01_RS16230, CGSSA01_RS16235, CGSSA01_RS21760, CGSSA01_RS25610, CGSSA01_RS29090, CGSSA01_RS20010, CGSSA01_RS28105, CGSSA01_RS25010, CGSSA01_RS19995, CGSSA01_RS29070, CGSSA01_RS26490, CGSSA01_RS26990, CGSSA01_RS16275, CGSSA01_RS27970, 543539.3.2140.peg, CGSSA01_RS18140, 543539.3.1889_17.peg, CGSSA01_RS16750, CGSSA01_RS29395, CGSSA01_RS29035, CGSSA01_RS18735, CGSSA01_RS18740, CGSSA01_RS18745, CGSSA01_RS18730, CGSSA01_RS18725, CGSSA01_RS18720, CGSSA01_RS18715